Pathway: Biosynthesis of amino acids - Dermatophagoides pteronyssinus (European house dust mite)
KEGG pathway dpte01230
Organism: Dermatophagoides pteronyssinus (European house dust mite) (Eukaryotes > Animals > other Arthropods > Chelicerates)
The steps and any description are KEGG's general ones. This genome's genes are matched to them by orthology.
Class: Pathway map

This map presents a modular architecture of the biosynthesis pathways of twenty amino acids, which may be viewed as consisting of the core part and its extensions. The core part is the KEGG module for conversion of three-carbon compounds from glyceraldehyde-3P to pyruvate, together with the pathways around serine and glycine. This KEGG module is the most conserved one in the KEGG MODULE database and is found in almost all the completely sequenced genomes. The extensions are the pathways containing the reaction modules RM001, RM033, RM032, and RM002 for biosynthesis of branched-chain amino acids (left) and basic amino acids (bottom), and the pathways for biosynthesis of histidine and aromatic amino acids (top right). It is interesting to note that the so-called essential amino acids that cannot be synthesized in human and other organisms generally appear in these extensions. Furthermore, the bottom extension of basic amino acids appears to be most divergent containing multiple pathways for lysine biosynthesis and multiple gene sets for arginine biosynthesis.

[Glycolysis, core module involving three-carbon compounds (module M00002, complete in this genome)]
(1) Glycerone phosphate <=> D-Glyceraldehyde 3-phosphate. D-Glyceraldehyde 3-phosphate <=> Glycerone phosphate (R01015, EC 5.3.1.1). Catalysed by triosephosphate isomerase (TIM): 113788601, 113792354, Tpi (113792870).
(2) D-Glyceraldehyde 3-phosphate <=> 3-Phospho-D-glyceroyl phosphate. D-Glyceraldehyde 3-phosphate + Orthophosphate + NAD+ <=> 3-Phospho-D-glyceroyl phosphate + NADH + H+ (R01061, EC 1.2.1.12). Catalysed by glyceraldehyde 3-phosphate dehydrogenase (phosphorylating): 113796658, 113798104.
(3) 3-Phospho-D-glyceroyl phosphate <=> 3-Phospho-D-glycerate. ATP + 3-Phospho-D-glycerate <=> ADP + 3-Phospho-D-glyceroyl phosphate (R01512, EC 2.7.2.3). Catalysed by phosphoglycerate kinase: 113788318, 113796637, 113799024.
(4) 3-Phospho-D-glycerate <=> 2-Phospho-D-glycerate. 2-Phospho-D-glycerate <=> 3-Phospho-D-glycerate (R01518, EC 5.4.2.11, 5.4.2.12). Catalysed by 2,3-bisphosphoglycerate-dependent phosphoglycerate mutase: 113794532; 2,3-bisphosphoglycerate-independent phosphoglycerate mutase: 113798840.
(5) 2-Phospho-D-glycerate <=> Phosphoenolpyruvate. 2-Phospho-D-glycerate <=> Phosphoenolpyruvate + H2O (R00658, EC 4.2.1.11). Catalysed by enolase 1/2/3: 113788696, Eno (113791711).
(6) Phosphoenolpyruvate => Pyruvate. ATP + Pyruvate <=> ADP + Phosphoenolpyruvate (R00200, EC 2.7.1.40). Catalysed by pyruvate kinase: 113789548, Rcd1 (113792214), 113794433, 113796769, 113799412.

[Pentose phosphate pathway, non-oxidative phase, fructose-6P => ribose-5P (module M00007, complete in this genome)]
(1) D-Fructose 6-phosphate + D-Glyceraldehyde 3-phosphate <=> D-Erythrose 4-phosphate + D-Xylulose 5-phosphate (R01067, EC 2.2.1.1). Catalysed by transketolase: 113795506.
(2) D-Erythrose 4-phosphate + D-Fructose 6-phosphate <=> Sedoheptulose 7-phosphate + D-Glyceraldehyde 3-phosphate. Sedoheptulose 7-phosphate + D-Glyceraldehyde 3-phosphate <=> D-Erythrose 4-phosphate + D-Fructose 6-phosphate (R08575, EC 2.2.1.2). Catalysed by transaldolase: Taldo (113798210).
(3) Sedoheptulose 7-phosphate + D-Glyceraldehyde 3-phosphate <=> D-Ribose 5-phosphate + D-Xylulose 5-phosphate (R01641, EC 2.2.1.1). Catalysed by transketolase: 113795506.
(4) D-Xylulose 5-phosphate <=> D-Ribulose 5-phosphate. D-Ribulose 5-phosphate <=> D-Xylulose 5-phosphate (R01529, EC 5.1.3.1). Catalysed by ribulose-phosphate 3-epimerase: Rpe (113789764), 113799891.
(5) D-Ribulose 5-phosphate <=> D-Ribose 5-phosphate. D-Ribose 5-phosphate <=> D-Ribulose 5-phosphate (R01056, EC 5.3.1.6). Catalysed by ribose 5-phosphate isomerase A: Rpi (113795094).

[Citrate cycle, first carbon oxidation, oxaloacetate => 2-oxoglutarate (module M00010, complete in this genome)]
(1) Oxaloacetate + Acetyl-CoA => Citrate. Citrate + CoA <=> Acetyl-CoA + H2O + Oxaloacetate (R00351, EC 2.3.3.1). Catalysed by citrate synthase: kdn (113795567).
(2) Citrate => Isocitrate. Citrate <=> cis-Aconitate + H2O (R01325, EC 4.2.1.3). Catalysed by aconitate hydratase: 113798854, 113799229. Then: Isocitrate <=> cis-Aconitate + H2O (R01900, EC 4.2.1.3). Catalysed by aconitate hydratase: 113798854, 113799229. Alternatively: Citrate <=> Isocitrate (R01324, EC 4.2.1.3). Catalysed by aconitate hydratase: 113798854, 113799229.
(3) Isocitrate => 2-Oxoglutarate. Isocitrate + NADP+ <=> Oxalosuccinate + NADPH + H+ (R01899, EC 1.1.1.42). Catalysed by isocitrate dehydrogenase: 113789067, 113793074. Then: Oxalosuccinate <=> 2-Oxoglutarate + CO2 (R00268, EC 1.1.1.42). Catalysed by isocitrate dehydrogenase: 113789067, 113793074. Alternatively: Isocitrate + NADP+ <=> 2-Oxoglutarate + CO2 + NADPH + H+ (R00267, EC 1.1.1.42). Catalysed by isocitrate dehydrogenase: 113789067, 113793074. Alternatively: Isocitrate + NAD+ <=> 2-Oxoglutarate + CO2 + NADH + H+ (R00709, EC 1.1.1.41). Catalysed by isocitrate dehydrogenase (NAD+): Idh3g (113789780), Idh3b (113797315), Idh3a (113799515).

[Serine biosynthesis, glycerate-3P => serine (module M00020, complete in this genome)]
(1) 3-Phospho-D-glycerate <=> 3-Phosphonooxypyruvate. 3-Phospho-D-glycerate + NAD+ <=> 3-Phosphonooxypyruvate + NADH + H+ (R01513, EC 1.1.1.95). Catalysed by D-3-phosphoglycerate dehydrogenase / 2-oxoglutarate reductase: 113794087.
(2) 3-Phosphonooxypyruvate <=> O-Phospho-L-serine. O-Phospho-L-serine + 2-Oxoglutarate <=> 3-Phosphonooxypyruvate + L-Glutamate (R04173, EC 2.6.1.52). Catalysed by phosphoserine aminotransferase: 113790196.
(3) O-Phospho-L-serine => L-Serine. O-Phospho-L-serine + H2O <=> L-Serine + Orthophosphate (R00582, EC 3.1.3.3). Catalysed by phosphoserine phosphatase: 113797218.

[Proline biosynthesis, glutamate => proline (module M00015, complete in this genome)]
(1) L-Glutamate => L-Glutamyl 5-phosphate. ATP + L-Glutamate <=> ADP + L-Glutamyl 5-phosphate (R00239, EC 2.7.2.11). Catalysed by delta-1-pyrroline-5-carboxylate synthetase: 113792476.
(2) L-Glutamyl 5-phosphate => L-Glutamate 5-semialdehyde. L-Glutamate 5-semialdehyde + Orthophosphate + NADP+ <=> L-Glutamyl 5-phosphate + NADPH + H+ (R03313, EC 1.2.1.41). Catalysed by delta-1-pyrroline-5-carboxylate synthetase: 113792476.
(3) L-Glutamate 5-semialdehyde => (S)-1-Pyrroline-5-carboxylate. L-Glutamate 5-semialdehyde <=> (S)-1-Pyrroline-5-carboxylate + H2O (R03314). Non-enzymatic.
(4) (S)-1-Pyrroline-5-carboxylate => L-Proline. L-Proline + NADP+ <=> (S)-1-Pyrroline-5-carboxylate + NADPH + H+ (R01251, EC 1.5.1.2). Catalysed by pyrroline-5-carboxylate reductase: 113790638, 113792270, 113793729, 113795653, 113798129, 113799256, 113799268.

[Cysteine biosynthesis, homocysteine + serine => cysteine (module M00338, complete in this genome)]
(1) L-Serine + L-Homocysteine => L-Cystathionine. L-Serine + L-Homocysteine <=> L-Cystathionine + H2O (R01290, EC 4.2.1.22). Catalysed by cystathionine beta-synthase: Cbs (113798792).
(2) L-Cystathionine => L-Cysteine. L-Cystathionine + H2O <=> L-Cysteine + Ammonia + 2-Oxobutanoate (R01001, EC 4.4.1.1). Catalysed by cystathionine gamma-lyase: Cth (113792039).

[Formaldehyde assimilation, ribulose monophosphate pathway (module M00345, partly present)]
(1) D-Ribulose 5-phosphate + Formaldehyde <=> D-arabino-Hex-3-ulose 6-phosphate. Reaction R05338. No gene is listed for this step.
(2) D-arabino-Hex-3-ulose 6-phosphate <=> D-Fructose 6-phosphate. Reaction R05339. No gene is listed for this step.
(3) D-Fructose 6-phosphate <=> D-Fructose 1,6-bisphosphate. ATP + D-Fructose 6-phosphate <=> ADP + D-Fructose 1,6-bisphosphate (R00756, EC 2.7.1.11). Catalysed by 6-phosphofructokinase 1: Pfk (113794541), 113798301.
(4) D-Fructose 1,6-bisphosphate <=> D-Glyceraldehyde 3-phosphate. D-Fructose 1,6-bisphosphate <=> Glycerone phosphate + D-Glyceraldehyde 3-phosphate (R01068, EC 4.1.2.13). Catalysed by fructose-bisphosphate aldolase, class I: Ald1 (113789739); fructose-bisphosphate aldolase, class II: 113792320, 113796712.

[Further reactions]
- 3-Methyl-2-oxobutanoic acid <=> L-Valine. L-Valine + 2-Oxoglutarate <=> 3-Methyl-2-oxobutanoic acid + L-Glutamate (R01214, EC 2.6.1.42). Catalysed by branched-chain amino acid aminotransferase: Bcat (113799586).
- (S)-3-Methyl-2-oxopentanoic acid <=> L-Isoleucine. L-Isoleucine + 2-Oxoglutarate <=> (S)-3-Methyl-2-oxopentanoic acid + L-Glutamate (R02199, EC 2.6.1.42). Catalysed by branched-chain amino acid aminotransferase: Bcat.
- L-Homocysteine => L-Methionine. 5-Methyltetrahydrofolate + L-Homocysteine <=> Tetrahydrofolate + L-Methionine (R00946, EC 2.1.1.13). Catalysed by 5-methyltetrahydrofolate--homocysteine methyltransferase: 113789828.
- L-Threonine => 2-Oxobutanoate. L-Threonine <=> 2-Oxobutanoate + Ammonia (R00996, EC 4.3.1.19). Catalysed by L-serine/L-threonine ammonia-lyase: 113790729.
- L-Methionine => S-Adenosyl-L-methionine. Orthophosphate + Diphosphate + S-Adenosyl-L-methionine <=> ATP + L-Methionine + H2O (R00177, EC 2.5.1.6). Catalysed by S-adenosylmethionine synthetase: 113790408, 113795352, 113796109, 113798138.
- L-Arginine => L-Ornithine + Urea. L-Arginine + H2O <=> L-Ornithine + Urea (R00551, EC 3.5.3.1). Catalysed by arginase: arg (113794270).
- Phenylpyruvate => L-Phenylalanine. L-Phenylalanine + 2-Oxoglutarate <=> Phenylpyruvate + L-Glutamate (R00694, EC 2.6.1.1). Catalysed by aspartate aminotransferase, cytoplasmic: Got1 (113798183); aspartate aminotransferase, mitochondrial: 113790450, Got2 (113799269).
- 3-(4-Hydroxyphenyl)pyruvate => L-Tyrosine. L-Tyrosine + 2-Oxoglutarate <=> 3-(4-Hydroxyphenyl)pyruvate + L-Glutamate (R00734, EC 2.6.1.1). Catalysed by aspartate aminotransferase, cytoplasmic: Got1; aspartate aminotransferase, mitochondrial: 113790450, Got2.
- D-Ribose 5-phosphate => 5-Phospho-alpha-D-ribose 1-diphosphate. ATP + D-Ribose 5-phosphate <=> AMP + 5-Phospho-alpha-D-ribose 1-diphosphate (R01049, EC 2.7.6.1). Catalysed by ribose-phosphate pyrophosphokinase: 113788703, Prps (113798346).
- Pyruvate => Oxaloacetate. ATP + Pyruvate + HCO3- <=> ADP + Orthophosphate + Oxaloacetate (R00344, EC 6.4.1.1). Catalysed by pyruvate carboxylase: PCB (113794274).
- L-Aspartate <=> Oxaloacetate. L-Aspartate + 2-Oxoglutarate <=> Oxaloacetate + L-Glutamate (R00355, EC 2.6.1.1). Catalysed by aspartate aminotransferase, cytoplasmic: Got1; aspartate aminotransferase, mitochondrial: 113790450, Got2.
- L-Aspartate => L-Asparagine. ATP + L-Aspartate + L-Glutamine + H2O <=> AMP + Diphosphate + L-Asparagine + L-Glutamate (R00578, EC 6.3.5.4). Catalysed by asparagine synthase (glutamine-hydrolysing): AsnS (113795029), 113799841.
- L-Glutamate => L-Glutamine. ATP + L-Glutamate + Ammonia <=> ADP + Orthophosphate + L-Glutamine (R00253, EC 6.3.1.2). Catalysed by glutamine synthetase: 113790525, 113796265, 113798128, 113798147.
- Glycine <=> L-Serine. 5,10-Methylenetetrahydrofolate + Glycine + H2O <=> Tetrahydrofolate + L-Serine (R00945, EC 2.1.2.1). Catalysed by glycine hydroxymethyltransferase: 113788303, Shmt (113796412).
- L-Serine => Pyruvate. L-Serine <=> Pyruvate + Ammonia (R00220, EC 4.3.1.17, 4.3.1.19). Catalysed by L-serine/L-threonine ammonia-lyase: 113790729.
- 2-Oxoglutarate <=> L-Glutamate. L-Alanine + 2-Oxoglutarate <=> Pyruvate + L-Glutamate (R00258, EC 2.6.1.2). Catalysed by alanine transaminase: 113791880, 113798708.
- (S)-1-Pyrroline-5-carboxylate => L-Proline. L-Proline + NAD+ <=> (S)-1-Pyrroline-5-carboxylate + NADH + H+ (R01248, EC 1.5.1.2). Catalysed by pyrroline-5-carboxylate reductase: 113790638, 113792270, 113793729, 113795653, 113798129, 113799256, 113799268.
- L-Phenylalanine => L-Tyrosine. Tetrahydrobiopterin + L-Phenylalanine + Oxygen <=> Dihydrobiopterin + L-Tyrosine + H2O (R01795, EC 1.14.16.1). Catalysed by phenylalanine-4-hydroxylase: Hn (113797534).
- L-Leucine <=> 4-Methyl-2-oxopentanoate. L-Leucine + 2-Oxoglutarate <=> 4-Methyl-2-oxopentanoate + L-Glutamate (R01090, EC 2.6.1.42). Catalysed by branched-chain amino acid aminotransferase: Bcat.

[Other genes on the map]
- 113798827: putative glutamate synthase [NADPH] [K00264; EC 1.4.1.14]

[Modules complete in this genome]
- Serine biosynthesis, glycerate-3P => serine (M00020)
- Cysteine biosynthesis, homocysteine + serine => cysteine (M00338)
- Citrate cycle, first carbon oxidation, oxaloacetate => 2-oxoglutarate (M00010)
- Glycolysis, core module involving three-carbon compounds (M00002)
- PRPP biosynthesis, ribose-5P => PRPP (M00005)
- Pentose phosphate pathway, non-oxidative phase, fructose-6P => ribose-5P (M00007)
- Proline biosynthesis, glutamate => proline (M00015)
